One subsystem of 382_genome (pavan-kumar-s/community_modelling), a genome-scale metabolic model of an organism or community that the file does not name: 5 reactions and 2 genes.

- Phosphate + 5-Methylthioadenosine <=> Adenine + methylthioribose-1-phosphate in the cytosol. S-methyl-5'-thioadenosine:phosphate S-methyl-5-thio-alpha-D-ribosyl-transferase (EC 2.4.2.28), encoded by NODE_1_1249800_1249072.
- methylthioribose-1-phosphate <=> methylthioribulose-1-phosphate in the cytosol. 5-Methylthio-5-deoxy-D-ribose-1-phosphate ketol-isomerase (EC 5.3.1.23), no gene assigned.
- Phosphate + 5'-Deoxyadenosine => Adenine + 5-Deoxyribose-1-phosphate in the cytosol. 5-deoxyadenosine phosphorylase (EC 2.4.2.28), encoded by NODE_1_1249800_1249072.
- 5-Deoxyribose-1-phosphate <=> 5-deoxy-D-ribulose-1-phosphate-c0 in the cytosol. S-methyl-5-thioribose-1-phosphate isomerase (EC 5.3.1.23), no gene assigned.
- 5-deoxy-D-ribulose-1-phosphate-c0 <=> Acetaldehyde + Glycerone-phosphate in the cytosol. 5-deoxyribulose-1-phosphate aldolase (EC 4.1.2.62), encoded by NODE_1_1413196_1412561.

Genes: NODE_1_1249800_1249072, NODE_1_1413196_1412561

Subsystem: 5'-deoxyadenosine degradation I